Lreu_merged (Lactobacillus_reuteri_MM41A_GEM): tRNA charging
Organism: Limosilactobacillus reuteri
16 reactions and 22 genes.
The model file names no subsystems; reactions are grouped by the subsystem or pathway that their identifiers have in BiGG, VMH, KEGG or MetaCyc, so a group may be only a fragment of its pathway.

1. Alanyl tRNA synthetase (ALATRS), EC 6.1.1.7
   L-Alanine + ATP + TRNA(Ala) → L-Alanyl-tRNA(Ala) + AMP + H+ + Diphosphate  (cytosol)
   Genes: MBLCLPDI_00583

2. Arginyl tRNA synthetase (ARGTRS), EC 6.1.1.19
   L-Arginine + ATP + TRNA(Arg) → AMP + L-Arginyl-tRNA(Arg) + H+ + Diphosphate  (cytosol)
   Genes: MBLCLPDI_01405

3. Asparaginyl tRNA synthetase (ASNTRS), EC 6.1.1.22
   L-Asparagine + ATP + TRNA Asn C10H17O10PR2 → AMP + L-Asparaginyl-tRNA(Asn) + H+ + Diphosphate  (cytosol)
   Genes: MBLCLPDI_02051 or lp_0956_missing

4. Aspartyl tRNA synthetase (ASPTRS), EC 6.1.1.12, 6.1.1.23
   L-Aspartate + ATP + TRNA(Asp) → AMP + L-Aspartyl-tRNA(Asp) + H+ + Diphosphate  (cytosol)
   Genes: MBLCLPDI_00812

5. Cysteinyl tRNA synthetase (CYSTRS), EC 6.1.1.15, 6.1.1.16
   ATP + L-Cysteine + TRNA(Cys) → AMP + L-Cysteinyl-tRNA(Cys) + H+ + Diphosphate  (cytosol)
   Genes: MBLCLPDI_00330

6. Glycyl tRNA synthetase (GLYTRS), EC 6.1.1.14
   ATP + Glycine + TRNA(Gly) → AMP + Glycyl-tRNA(Gly) + H+ + Diphosphate  (cytosol)
   Genes: MBLCLPDI_00829 and MBLCLPDI_00828

7. Histidyl tRNA synthetase (HISTRS), EC 6.1.1.21
   ATP + L-Histidine + TRNA(His) → AMP + H+ + L-Histidyl-tRNA(His) + Diphosphate  (cytosol)
   Genes: (MBLCLPDI_02010 or LLMG_RS06580_missing) or (lp_2561_missing or MBLCLPDI_02010)

8. Isoleucyl tRNA synthetase (ILETRS), EC 6.1.1.5
   ATP + L-Isoleucine + TRNA(Ile) → AMP + H+ + L-Isoleucyl-tRNA(Ile) + Diphosphate  (cytosol)
   Genes: MBLCLPDI_00680

9. Leucyl tRNA synthetase (LEUTRS), EC 6.1.1.4
   ATP + L-Leucine + TRNA(Leu) → AMP + H+ + L-Leucyl-tRNA(Leu) + Diphosphate  (cytosol)
   Genes: MBLCLPDI_01432

10. Lysyl tRNA synthetase (LYSTRS), EC 6.1.1.6
   ATP + L-Lysine + TRNA(Lys) → AMP + H+ + L-Lysine-tRNA (Lys) + Diphosphate  (cytosol)
   Genes: MBLCLPDI_00289

11. Methionyl tRNA synthetase (METTRS), EC 6.1.1.10
   ATP + L-Methionine + TRNA(Met) → AMP + H+ + L-Methionyl-tRNA (Met) + Diphosphate  (cytosol)
   Genes: MBLCLPDI_00228

12. Phenylalanyl tRNA synthetase (PHETRS), EC 6.1.1.20
   ATP + L-Phenylalanine + TRNA(Phe) → AMP + H+ + L-Phenylalanyl-tRNA(Phe) + Diphosphate  (cytosol)
   Genes: MBLCLPDI_01352 and MBLCLPDI_01353

13. Seryl tRNA synthetase (SERTRS), EC 6.1.1.11
   ATP + L-Serine + TRNA(Ser) → AMP + H+ + Diphosphate + L-Seryl-tRNA(Ser)  (cytosol)
   Genes: MBLCLPDI_00103 or lp_0501_missing

14. Threonyl tRNA synthetase (THRTRS), EC 6.1.1.3
   ATP + L-Threonine + TRNA(Thr) → AMP + H+ + Diphosphate + L-Threonyl-tRNA(Thr)  (cytosol)
   Genes: MBLCLPDI_02025

15. Tryptophanyl tRNA synthetase (TRPTRS), EC 6.1.1.2
   ATP + TRNA(Trp) + L-Tryptophan → AMP + H+ + Diphosphate + L-Tryptophanyl-tRNA(Trp)  (cytosol)
   Genes: MBLCLPDI_00221

16. Valyl tRNA synthetase (VALTRS), EC 6.1.1.9
   ATP + TRNA(Val) + L-Valine → AMP + H+ + Diphosphate + L-Valyl-tRNA(Val)  (cytosol)
   Genes: MBLCLPDI_00554